One subsystem of AGORA2 Escherichia coli DEC10A, a genome-scale metabolic model of Escherichia coli DEC10A, version 2.01: 34 reactions and 46 genes.

1. 2-dehydro-3-deoxy-D-pentonate aldolase
   2-Dehydro-3-deoxy-L-pentonate <-> glycolaldehyde + Pyruvate  (cytosol)
   Genes: WP_001198699.1

2. 2-Dehydro-3-deoxy-D-fuconate glycolaldehyde
   2-Dehydro-3-deoxy-D-fuconate <-> (R)-lactaldehyde + Pyruvate  (cytosol)
   Genes: WP_001198699.1

3. lacaldehyde reductase (R-propane-1,2-diol forming), EC 1.1.1.77
   H+ + (R)-lactaldehyde + NADH <-> (R)-propane-1,2-diol + NAD+  (cytosol)
   Genes: WP_000013588.1 or BD17_RS18490 or WP_000009269.1

4. Lacaldehyde reductase (R-propane-1,2-diol forming), NADPH, EC 1.1.1.21
   H+ + (R)-lactaldehyde + NADPH <-> (R)-propane-1,2-diol + NADP+  (cytosol)
   Genes: WP_001058807.1

5. arabinose-5-phosphate isomerase, EC 5.3.1.13
   D-ribulose 5-phosphate(2-) <-> D-Arabinose 5-phosphate  (cytosol)
   Genes: (BD17_RS20805 or BD17_RS18585) or BD17_RS18745

6. ATP:D-arabinose 5-phosphotransferase
   D-Arabinose + ATP <-> ADP + D-Arabinose 5-phosphate + H+  (cytosol)
   Genes: BD17_RS24400

7. L-Arabitol:NAD+ 1-oxidoreductase
   L-arabinitol + NAD+ <-> L-arabinose + H+ + NADH  (cytosol)
   Genes: WP_001058807.1

8. L-arabinitol:NADP oxidoreductase, EC 1.1.1.21
   L-arabinitol + NADP+ <-> L-arabinose + H+ + NADPH  (cytosol)
   Genes: WP_001058807.1

9. L-arabinose isomerase, EC 5.3.1.4
   L-arabinose <-> L-Ribulose  (cytosol)
   Genes: (WP_000151734.1 or BD17_RS00995) or (WP_001170683.1 or BD17_RS11165)

10. altronate hydrolase, EC 4.2.1.7
   D-Altronate -> 2-Dehydro-3-deoxy-D-gluconate + H2O  (cytosol)
   Genes: BD17_RS20245

11. 2-dehydro-3-deoxygluconokinase, EC 2.7.1.178, 2.7.1.45
   2-Dehydro-3-deoxy-D-gluconate + ATP -> 2-Dehydro-3-deoxy-D-gluconate 6-phosphate + ADP + H+  (cytosol)
   Genes: BD17_RS22895

12. 2-deoxy-D-gluconate 3-dehydrogenase
   2-Dehydro-3-deoxy-D-gluconate + NAD+ <-> 2,5-Diketo-3-deoxy-D-gluconate + H+ + NADH  (cytosol)
   Genes: WP_000603508.1 or BD17_RS18740

13. 2-deoxy-D-gluconate 3-dehydrogenase
   2-Deoxy-D-gluconate + NAD+ <-> 3-Dehydro-2-deoxy-D-gluconate + H+ + NADH  (cytosol)
   Genes: WP_000603508.1 or BD17_RS18740

14. D ribose aldose ketose isomerase
   D-ribose <-> D-ribulose  (cytosol)
   Genes: BD17_RS09200

15. GDP-4-keto-6-deoxy-D-mannose Epimerase
   GDP-4-dehydro-6-deoxy-alpha-D-mannose(2-) <-> GDP-4-keto-6-L-deoxygalactose  (cytosol)
   Genes: WP_000043589.1

16. GDP-4-keto-6-L-deoxygalactose Reductase
   GDP-4-keto-6-L-deoxygalactose + H+ + NADPH <-> GDP-L-fucose(2-) + NADP+  (cytosol)
   Genes: WP_000043589.1

17. L-Galactono-1,4-lactone:oxygen 3-oxidoreductase
   L-Galactono-1,4-lactone + O2 <-> L-ascorbate + Hydrogen peroxide + H+  (cytosol)
   Genes: WP_000853970.1

18. D-Galactono-1,4-lactone hydroxyacylhydrolase
   gamma-D-Galactonolactone + H2O <-> D-Galactonate + H+  (cytosol)
   Genes: WP_000635545.1

19. ATP:D-galacturonate 1-phosphotransferase
   ATP + D-Galacturonate <-> ADP + D-Galacturonate 1-phosphate  (cytosol)
   Genes: WP_001295424.1

20. glucuronate isomerase (D-glucuronate), EC 5.3.1.12
   D-glucuronate <-> D-Fructuronate  (cytosol)
   Genes: BD17_RS20250 or WP_000187442.1

21. Mannonate oxidoreductase, EC 1.1.1.57
   D-Mannonate + NAD+ <-> D-Fructuronate + H+ + NADH  (cytosol)
   Genes: BD17_RS00170 or WP_000208221.1

22. glucuronate isomerase (D-galacturonate), EC 5.3.1.12
   D-Galacturonate <-> D-Tagaturonate  (cytosol)
   Genes: WP_000187442.1 or BD17_RS20250

23. tagaturonate reductase, EC 1.1.1.58
   D-Altronate + NAD+ <-> H+ + NADH + D-Tagaturonate  (cytosol)
   Genes: BD17_RS10585 or WP_000854640.1

24. 3-keto-L-gulonate 6-phosphate decarboxylase, EC 4.1.1.85
   3-keto-L-gulonate-6-phosphate + H+ -> CO2 + L-Xylulose 5-phosphate  (cytosol)
   Genes: BD17_RS26805

25. L-ribulose-5-phosphate 3-epimerase, EC 5.1.3.22, 5.-.-.-
   L-Ribulose 5-phosphate <-> L-Xylulose 5-phosphate  (cytosol)
   Genes: 868180.3.4391_38.peg or 868180.3.5384_37.peg

26. D-mannonate hydrolyase, EC 4.2.1.8
   D-Mannonate -> 2-Dehydro-3-deoxy-D-gluconate + H2O  (cytosol)
   Genes: BD17_RS00165 or WP_000438591.1

27. ATP:D-ribulose-5-phosphate 1-phosphotransferase, EC 2.7.1.19
   ATP + D-ribulose 5-phosphate(2-) <-> ADP + H+ + D-Ribulose 1,5-bisphosphate  (cytosol)
   Genes: WP_001274680.1 or BD17_RS00600

28. L-ribulose-phosphate 4-epimerase, EC 5.1.3.4
   L-Ribulose 5-phosphate <-> D-xylulose 5-phosphate(2-)  (cytosol)
   Genes: WP_000888666.1 or BD17_RS00990

29. Rhamnulokinase, EC 2.7.1.5
   ATP + L-xylulose <-> ADP + H+ + L-Xylulose 1-phosphate  (cytosol)
   Genes: WP_000144123.1 or BD17_RS23260

30. UDP-glucose 4,6-hydro-lyase (UDP-4-dehydro-6-deoxy-D-glucose-forming)
   UDPglucose <-> H2O + UDP-4-dehydro-6-deoxy-D-glucose  (cytosol)
   Genes: WP_000438591.1 or BD17_RS00165

31. UDPglucoseNAD+ oxidoreductase, EC 1.1.1.22
   H2O + 2 NAD+ + UDPglucose <-> 3 H+ + 2 NADH + UDP-D-glucuronate  (cytosol)
   Genes: WP_000704883.1 or BD17_RS13885

32. xylose isomerase, EC 5.3.1.5
   aldehydo-D-xylose <-> D-xylulose  (cytosol)
   Genes: (BD17_RS25160 or WP_001149582.1) or (BD17_RS25580 or WP_000790012.1)

33. 3-Dehydro-L-gulonate:NAD+ 2-oxidoreductase, EC 1.1.1.130
   3-dehydro-L-gulonate + NADP+ <-> (4R,5S)-4,5,6-trihydroxy-2,3-dioxohexanoate + H+ + NADPH  (cytosol)
   Genes: BD17_RS25105 or BD17_RS25105

34. 2,3 dioxo-L-gulonate reductase, EC 1.1.1.-
   (4R,5S)-4,5,6-trihydroxy-2,3-dioxohexanoate + H+ + NADH -> 3-dehydro-L-gulonate + NAD+  (cytosol)
   Genes: BD17_RS25105 or BD17_RS25105

Subsystem: Pentose and glucuronate interconversions